import in Arabidopsis thaliana
Subsystem of Arnold2014_fum2_Cntl_Loopless_100220 (HAHerrmann/FluxSamplingCol0Fum2), a genome-scale metabolic model of Arabidopsis thaliana. It holds 8 reactions.

1. Import Pi (Im_Pi)
   3 ATP [cytosol] + 3 H2O, water [cytosol] -> 2 H+, proton [chloroplast] + 3 ADP [cytosol] + 3 Orthophosphate [cytosol] + Orthophosphate [chloroplast]

2. Import NO3 (Im_NO3)
   2 ATP + 2 H2O, water -> 2 ADP + 2 H+, proton + Nitrate + 2 Orthophosphate  (cytosol)

3. Import SO4 (Im_SO4)
   3 ATP + 3 H2O, water -> 3 ADP + 3 H+, proton + 3 Orthophosphate + Sulfate  (cytosol)

Boundary reactions, chloroplast, leaves the system: Photon.

Boundary reactions, cytosol, leaves the system: CO2, carbon dioxide; H2O, water; Ammonia.

Boundary reactions, cytosol, closed by default: Hydrogen sulfide.